SRR9206028.asm1 (Gibbons-Lab/2021_microbiome_course_data): Inositol phosphate metabolism
Organism: an organism or community that the file does not name
3 reactions and 3 genes.
The model file names no subsystems; reactions are grouped by the subsystem or pathway that their identifiers have in BiGG, VMH, KEGG or MetaCyc, so a group may be only a fragment of its pathway.

reaction | equation | compartment | EC | gene rule | PMID
MI1PS: Myo Inositol 1 phosphate synthase | D-Glucose 6-phosphate => 1D-myo-Inositol 1-phosphate | cytosol | 5.5.1.4 | k141_107_13 or k141_27_39 | -
MI3PS: 1D-myo-inositol-3-phosphate lyase (isomerizing) | D-Glucose 6-phosphate <=> 1D-myo-Inositol 3-phosphate | cytosol | 5.5.1.4 | k141_27_39 | -
MI3PP: 1D-myo-Inositol 3-phosphate phosphohydrolase | H2O + 1D-myo-Inositol 3-phosphate => Myo-Inositol + Phosphate | cytosol | 3.1.3.25 | k141_18_388 | -

Genes: k141_107_13, k141_27_39, k141_18_388